A KEGG organism pathway
Organism: Pseudomonas sp. Os17 (Prokaryotes > Bacteria > other Gammaproteobacteria > Pseudomonas) (part 3 of 11)
Genes are placed on KEGG's reference pathway by orthology. The organism may not use every step.

Reaction sequence 16
6) 3-Methylcrotonyl-CoA <=> 3-Methylglutaconyl-CoA. ATP + 3-Methylcrotonyl-CoA + HCO3- <=> ADP + Orthophosphate + 3-Methylglutaconyl-CoA (R04138, EC 6.4.1.4). Catalysed by 3-methylcrotonyl-CoA carboxylase alpha subunit: liuD (POS17_4055); 3-methylcrotonyl-CoA carboxylase beta subunit: liuB (POS17_4053).
7) 3-Methylglutaconyl-CoA <=> (S)-3-Hydroxy-3-methylglutaryl-CoA. (S)-3-Hydroxy-3-methylglutaryl-CoA <=> 3-Methylglutaconyl-CoA + H2O (R02085, EC 4.2.1.18). Catalysed by methylglutaconyl-CoA hydratase: POS17_4054.
8) (S)-3-Hydroxy-3-methylglutaryl-CoA <=> Acetoacetate. (S)-3-Hydroxy-3-methylglutaryl-CoA <=> Acetyl-CoA + Acetoacetate (R01360, EC 4.1.3.4). Catalysed by hydroxymethylglutaryl-CoA lyase: POS17_4050.

Reaction sequence 17
1) Chorismate <=> 4-Hydroxybenzoate. 4-Hydroxybenzoate + Pyruvate <=> Chorismate (R01302, EC 4.1.3.40). Catalysed by chorismate lyase: POS17_6066.
2) 4-Hydroxybenzoate + all-trans-Polyprenyl diphosphate <=> 4-Hydroxy-3-polyprenylbenzoate. all-trans-Polyprenyl diphosphate + 4-Hydroxybenzoate <=> 4-Hydroxy-3-polyprenylbenzoate + Diphosphate (R05000, EC 2.5.1.39). Catalysed by 4-hydroxybenzoate polyprenyltransferase: BPP0100 (POS17_0037), ubiA (POS17_6067).
3) 4-Hydroxy-3-polyprenylbenzoate <=> 2-Polyprenylphenol. 2-Polyprenylphenol + CO2 <=> 4-Hydroxy-3-polyprenylbenzoate (R04985, EC 4.1.1.98). Catalysed by 4-hydroxy-3-polyprenylbenzoate decarboxylase: POS17_5925; flavin prenyltransferase: POS17_5424.
4) 2-Polyprenylphenol <=> 2-Polyprenyl-6-hydroxyphenol. 2-Polyprenylphenol + NADPH + H+ + Oxygen <=> 2-Polyprenyl-6-hydroxyphenol + NADP+ + H2O (R08768, EC 1.14.13.240). Catalysed by 2-polyprenylphenol 6-hydroxylase: POS17_5908.
5) 2-Polyprenyl-6-hydroxyphenol <=> 2-Polyprenyl-6-methoxyphenol. 2-Polyprenyl-6-hydroxyphenol + S-Adenosyl-L-methionine <=> 2-Polyprenyl-6-methoxyphenol + S-Adenosyl-L-homocysteine (R08769, EC 2.1.1.222). Catalysed by 2-polyprenyl-6-hydroxyphenyl methylase / 3-demethylubiquinone-9 3-methyltransferase: ubiG (POS17_4393).
6) 2-Polyprenyl-6-methoxyphenol <=> 2-Methoxy-6-all-trans-polyprenyl-1,4-benzoquinol. 2-Polyprenyl-6-methoxyphenol + Oxygen <=> 2-Methoxy-6-all-trans-polyprenyl-1,4-benzoquinol + H2O (R12658, EC 1.14.13.-). Catalysed by 2-octaprenyl-6-methoxyphenol hydroxylase: POS17_5910.
7) 2-Methoxy-6-all-trans-polyprenyl-1,4-benzoquinol <=> 5-Methoxy-2-methyl-3-(all-trans-polyprenyl)benzene-1,4-diol. S-Adenosyl-L-methionine + 2-Methoxy-6-all-trans-polyprenyl-1,4-benzoquinol <=> S-Adenosyl-L-homocysteine + 5-Methoxy-2-methyl-3-(all-trans-polyprenyl)benzene-1,4-diol (R09737, EC 2.1.1.201). Catalysed by demethylmenaquinone methyltransferase / 2-methoxy-6-polyprenyl-1,4-benzoquinol methylase: ubiE (POS17_0418).
8) 5-Methoxy-2-methyl-3-(all-trans-polyprenyl)benzene-1,4-diol <=> 3-Demethylubiquinol. 5-Methoxy-2-methyl-3-(all-trans-polyprenyl)benzene-1,4-diol + Reduced acceptor + Oxygen <=> 3-Demethylubiquinol + Acceptor + H2O (R12067, EC 1.14.99.60). Catalysed by 3-demethoxyubiquinol 3-hydroxylase: POS17_5557.
9) 3-Demethylubiquinol <=> Ubiquinol. S-Adenosyl-L-methionine + 3-Demethylubiquinol <=> S-Adenosyl-L-homocysteine + Ubiquinol (R12657, EC 2.1.1.64). Catalysed by 2-polyprenyl-6-hydroxyphenyl methylase / 3-demethylubiquinone-9 3-methyltransferase: ubiG.

Reaction sequence 18
1) Oxaloacetate + Propanoyl-CoA <=> 2-Methylcitrate. 2-Methylcitrate + CoA <=> Propanoyl-CoA + Oxaloacetate + H2O (R00931, EC 2.3.3.5). Catalysed by 2-methylcitrate synthase: POS17_1869.
2) 2-Methylcitrate <=> 2-Methyl-trans-aconitate. 2-Methylcitrate <=> 2-Methyl-trans-aconitate + H2O (R11263, EC 4.2.1.117). Catalysed by 2-methylcitrate dehydratase (2-methyl-trans-aconitate forming): POS17_1870.
3) 2-Methyl-trans-aconitate <=> (Z)-But-2-ene-1,2,3-tricarboxylate (R11264, EC 5.3.3.-). Catalysed by 2-methylaconitate isomerase: prpF (POS17_1871).
  Alternative to steps 2-3: 2-Methylcitrate <=> (Z)-But-2-ene-1,2,3-tricarboxylate. 2-Methylcitrate <=> (Z)-But-2-ene-1,2,3-tricarboxylate + H2O (R04424, EC 4.2.1.79). Catalysed by 2-methylcitrate dehydratase: prpD (POS17_1872).
4) (Z)-But-2-ene-1,2,3-tricarboxylate <=> (2S,3R)-3-Hydroxybutane-1,2,3-tricarboxylate. (2S,3R)-3-Hydroxybutane-1,2,3-tricarboxylate <=> (Z)-But-2-ene-1,2,3-tricarboxylate + H2O (R04425, EC 4.2.1.99). Catalysed by aconitate hydratase 2 / 2-methylisocitrate dehydratase: POS17_2640; aconitate hydratase A / 2-methylisocitrate dehydratase: acnA.
5) (2S,3R)-3-Hydroxybutane-1,2,3-tricarboxylate <=> Succinate. (2S,3R)-3-Hydroxybutane-1,2,3-tricarboxylate <=> Pyruvate + Succinate (R00409, EC 4.1.3.30). Catalysed by isocitrate/methylisocitrate lyase: POS17_4017; methylisocitrate lyase: POS17_1868.
6) Succinate <=> Fumarate. Reaction R02164 (sdhA, sdhB, POS17_1735, POS17_1736), as in step 8 of reaction sequence 3.
7) Fumarate <=> (S)-Malate. Reaction R01082 (POS17_4778, fumC, fumC_2, POS17_4404), as in step 9 of reaction sequence 3.
8) (S)-Malate <=> Oxaloacetate. Reaction R00361 (POS17_2419, POS17_5097), as in step 10 of reaction sequence 3.

Reaction sequence 19
1) ADP <=> dADP. dADP + Thioredoxin disulfide + H2O <=> Thioredoxin + ADP (R02017, EC 1.17.4.1). Catalysed by ribonucleoside-diphosphate reductase alpha chain: POS17_4547; ribonucleoside-diphosphate reductase beta chain: POS17_4590.
2) dADP <=> dATP. ATP + dADP <=> ADP + dATP (R01137, EC 2.7.4.6). Catalysed by nucleoside-diphosphate kinase: ndk (POS17_4937).
3) New starting compound: GDP <=> dGDP. dGDP + Thioredoxin disulfide + H2O <=> GDP + Thioredoxin (R02019, EC 1.17.4.1). Catalysed by ribonucleoside-diphosphate reductase alpha chain: POS17_4547; ribonucleoside-diphosphate reductase beta chain: POS17_4590.
4) dGDP <=> dGTP. ATP + dGDP <=> ADP + dGTP (R01857, EC 2.7.4.6). Catalysed by nucleoside-diphosphate kinase: ndk.
5) New starting compound: CDP <=> dCDP. dCDP + Thioredoxin disulfide + H2O <=> Thioredoxin + CDP (R02024, EC 1.17.4.1). Catalysed by ribonucleoside-diphosphate reductase alpha chain: POS17_4547; ribonucleoside-diphosphate reductase beta chain: POS17_4590.
6) dCDP <=> dCTP. ATP + dCDP <=> ADP + dCTP (R02326, EC 2.7.4.6). Catalysed by nucleoside-diphosphate kinase: ndk.
7) New starting compound: UDP <=> dUDP. dUDP + Thioredoxin disulfide + H2O <=> Thioredoxin + UDP (R02018, EC 1.17.4.1). Catalysed by ribonucleoside-diphosphate reductase alpha chain: POS17_4547; ribonucleoside-diphosphate reductase beta chain: POS17_4590.
8) dUDP <=> dUTP. ATP + dUDP <=> ADP + dUTP (R02331, EC 2.7.4.6). Catalysed by nucleoside-diphosphate kinase: ndk.

Reaction sequence 20
1) Oxaloacetate <=> Phosphoenolpyruvate. ATP + Oxaloacetate <=> ADP + Phosphoenolpyruvate + CO2 (R00341, EC 4.1.1.49). Catalysed by phosphoenolpyruvate carboxykinase (ATP): POS17_0289.
2) Phosphoenolpyruvate <=> 2-Phospho-D-glycerate. 2-Phospho-D-glycerate <=> Phosphoenolpyruvate + H2O (R00658, EC 4.2.1.11). Catalysed by enolase 1/2/3: eno (POS17_1201).
3) 2-Phospho-D-glycerate <=> 3-Phospho-D-glycerate (R01518, EC 5.4.2.12). Catalysed by 2,3-bisphosphoglycerate-independent phosphoglycerate mutase: POS17_0366.
4) 3-Phospho-D-glycerate <=> 3-Phospho-D-glyceroyl phosphate. ATP + 3-Phospho-D-glycerate <=> ADP + 3-Phospho-D-glyceroyl phosphate (R01512, EC 2.7.2.3). Catalysed by phosphoglycerate kinase: pgk (POS17_5720).
5) 3-Phospho-D-glyceroyl phosphate <=> D-Glyceraldehyde 3-phosphate. D-Glyceraldehyde 3-phosphate + Orthophosphate + NAD+ <=> 3-Phospho-D-glyceroyl phosphate + NADH + H+ (R01061, EC 1.2.1.12). Catalysed by glyceraldehyde 3-phosphate dehydrogenase (phosphorylating): POS17_1978, POS17_4690.
6) D-Glyceraldehyde 3-phosphate <=> Glycerone phosphate (R01015, EC 5.3.1.1). Catalysed by triosephosphate isomerase (TIM): tpiA (POS17_0840).
7) Glycerone phosphate + D-Glyceraldehyde 3-phosphate <=> D-Fructose 1,6-bisphosphate. D-Fructose 1,6-bisphosphate <=> Glycerone phosphate + D-Glyceraldehyde 3-phosphate (R01068, EC 4.1.2.13). Catalysed by fructose-bisphosphate aldolase, class II: POS17_5717.
8) D-Fructose 1,6-bisphosphate <=> D-Fructose 6-phosphate. D-Fructose 1,6-bisphosphate + H2O <=> D-Fructose 6-phosphate + Orthophosphate (R00762, EC 3.1.3.11). Catalysed by fructose-1,6-bisphosphatase I: POS17_0384.

Reaction sequence 21
1) Benzoate <=> (1R,6S)-1,6-Dihydroxycyclohexa-2,4-diene-1-carboxylate. Benzoate + NADH + H+ + Oxygen <=> (1R,6S)-1,6-Dihydroxycyclohexa-2,4-diene-1-carboxylate + NAD+ (R05621, EC 1.14.12.10). Catalysed by benzoate/toluate 1,2-dioxygenase subunit alpha: POS17_3979; benzoate/toluate 1,2-dioxygenase subunit beta: xylYI (POS17_3978); benzoate/toluate 1,2-dioxygenase reductase component: POS17_3977.
2) (1R,6S)-1,6-Dihydroxycyclohexa-2,4-diene-1-carboxylate <=> Catechol. (1R,6S)-1,6-Dihydroxycyclohexa-2,4-diene-1-carboxylate + NAD+ <=> Catechol + NADH + CO2 + H+ (R00813, EC 1.3.1.25). Catalysed by dihydroxycyclohexadiene carboxylate dehydrogenase: benD (POS17_3976).
3) New starting compound: Toluate <=> cis-1,2-Dihydroxy-4-methylcyclohexa-3,5-diene-1-carboxylate. Toluate + Oxygen + NADH + H+ <=> cis-1,2-Dihydroxy-4-methylcyclohexa-3,5-diene-1-carboxylate + NAD+ (R05290, EC 1.14.12.-). Catalysed by benzoate/toluate 1,2-dioxygenase subunit alpha: POS17_3979; benzoate/toluate 1,2-dioxygenase subunit beta: xylYI; benzoate/toluate 1,2-dioxygenase reductase component: POS17_3977.
4) cis-1,2-Dihydroxy-4-methylcyclohexa-3,5-diene-1-carboxylate <=> 4-Methylcatechol. cis-1,2-Dihydroxy-4-methylcyclohexa-3,5-diene-1-carboxylate + NAD+ <=> 4-Methylcatechol + CO2 + NADH + H+ (R05292, EC 1.3.1.67). Catalysed by dihydroxycyclohexadiene carboxylate dehydrogenase: benD.
5) New starting compound: o-Toluate <=> 1,2-Dihydroxy-6-methylcyclohexa-3,5-dienecarboxylate. o-Toluate + Oxygen + NADH + H+ <=> 1,2-Dihydroxy-6-methylcyclohexa-3,5-dienecarboxylate + NAD+ (R05428, EC 1.14.12.-). Catalysed by benzoate/toluate 1,2-dioxygenase subunit alpha: POS17_3979; benzoate/toluate 1,2-dioxygenase subunit beta: xylYI; benzoate/toluate 1,2-dioxygenase reductase component: POS17_3977.
6) 1,2-Dihydroxy-6-methylcyclohexa-3,5-dienecarboxylate <=> 2,3-Dihydroxytoluene. 1,2-Dihydroxy-6-methylcyclohexa-3,5-dienecarboxylate + NAD+ <=> 2,3-Dihydroxytoluene + NADH + CO2 + H+ (R05314, EC 1.3.1.68). Catalysed by dihydroxycyclohexadiene carboxylate dehydrogenase: benD.
7) New starting compound: m-Methylbenzoate <=> 1,6-Dihydroxy-5-methylcyclohexa-2,4-dienecarboxylate. m-Methylbenzoate + NADH + Oxygen + H+ <=> 1,6-Dihydroxy-5-methylcyclohexa-2,4-dienecarboxylate + NAD+ (R05665, EC 1.14.12.-). Catalysed by benzoate/toluate 1,2-dioxygenase subunit alpha: POS17_3979; benzoate/toluate 1,2-dioxygenase subunit beta: xylYI; benzoate/toluate 1,2-dioxygenase reductase component: POS17_3977.
8) 1,6-Dihydroxy-5-methylcyclohexa-2,4-dienecarboxylate <=> 2,3-Dihydroxytoluene. 1,6-Dihydroxy-5-methylcyclohexa-2,4-dienecarboxylate + NAD+ <=> 2,3-Dihydroxytoluene + CO2 + NADH + H+ (R05309, EC 1.3.1.-). Catalysed by dihydroxycyclohexadiene carboxylate dehydrogenase: benD.

Reaction sequence 22
1) L-Glutamyl-tRNA(Glu) <=> (S)-4-Amino-5-oxopentanoate. Reaction R04109 (hemA), as in step 2 of reaction sequence 8.
2) (S)-4-Amino-5-oxopentanoate <=> 5-Aminolevulinate. Reaction R02272 (POS17_2854, POS17_5387), as in step 3 of reaction sequence 8.
3) 5-Aminolevulinate <=> Porphobilinogen. Reaction R00036 (hemB_1, POS17_5935), as in step 4 of reaction sequence 8.
4) Porphobilinogen <=> Hydroxymethylbilane. Reaction R00084 (hemC), as in step 5 of reaction sequence 8.
5) Hydroxymethylbilane <=> Uroporphyrinogen III. Reaction R03165 (POS17_5956), as in step 6 of reaction sequence 8.
6) Uroporphyrinogen III <=> Precorrin 2. 2 S-Adenosyl-L-methionine + Uroporphyrinogen III <=> 2 S-Adenosyl-L-homocysteine + Precorrin 2 (R03194, EC 2.1.1.107). Catalysed by uroporphyrin-III C-methyltransferase / precorrin-2 dehydrogenase / sirohydrochlorin ferrochelatase: cobA (POS17_3995); uroporphyrin-III C-methyltransferase: POS17_1885; uroporphyrin-III C-methyltransferase: hemX (POS17_5955).
7) Precorrin 2 <=> Sirohydrochlorin. Precorrin 2 + NAD+ <=> Sirohydrochlorin + NADH + H+ (R03947, EC 1.3.1.76). Catalysed by uroporphyrin-III C-methyltransferase / precorrin-2 dehydrogenase / sirohydrochlorin ferrochelatase: cobA.
8) Sirohydrochlorin <=> Siroheme. Siroheme + 2 H+ <=> Fe2+ + Sirohydrochlorin (R02864, EC 4.99.1.4). Catalysed by uroporphyrin-III C-methyltransferase / precorrin-2 dehydrogenase / sirohydrochlorin ferrochelatase: cobA.

Reaction sequence 23
1) GTP <=> Formamidopyrimidine nucleoside triphosphate. Reaction R00428 (folE1, POS17_2234, folE, POS17_6139), as in step 1 of reaction sequence 4.
2) Formamidopyrimidine nucleoside triphosphate <=> 2,5-Diaminopyrimidine nucleoside triphosphate. Reaction R05046 (folE1, POS17_2234, folE, POS17_6139), as in step 2 of reaction sequence 4.
3) 2,5-Diaminopyrimidine nucleoside triphosphate <=> 2,5-Diamino-6-(5'-triphosphoryl-3',4'-trihydroxy-2'-oxopentyl)-amino-4-oxopyrimidine. Reaction R05048 (folE1, POS17_2234, folE, POS17_6139), as in step 3 of reaction sequence 4.
4) 2,5-Diamino-6-(5'-triphosphoryl-3',4'-trihydroxy-2'-oxopentyl)-amino-4-oxopyrimidine <=> 7,8-Dihydroneopterin 3'-triphosphate. Reaction R04639 (folE1, POS17_2234, folE, POS17_6139), as in step 4 of reaction sequence 4.
5) 7,8-Dihydroneopterin 3'-triphosphate <=> 6-Carboxy-5,6,7,8-tetrahydropterin. 7,8-Dihydroneopterin 3'-triphosphate + H2O <=> 6-Carboxy-5,6,7,8-tetrahydropterin + Acetaldehyde + Triphosphate (R09959, EC 4.1.2.50). Catalysed by 6-pyruvoyltetrahydropterin/6-carboxytetrahydropterin synthase: queD (POS17_4116).
6) 6-Carboxy-5,6,7,8-tetrahydropterin <=> 7-Carboxy-7-carbaguanine. 6-Carboxy-5,6,7,8-tetrahydropterin <=> 7-Carboxy-7-carbaguanine + Ammonia (R10002, EC 4.3.99.3). Catalysed by 7-carboxy-7-deazaguanine synthase: POS17_4730.
7) 7-Carboxy-7-carbaguanine <=> 7-Cyano-7-carbaguanine. 2 ATP + Ammonia + 7-Carboxy-7-carbaguanine <=> 2 AMP + 2 Diphosphate + 7-Cyano-7-carbaguanine (R09978, EC 6.3.4.20). Catalysed by 7-cyano-7-deazaguanine synthase: POS17_4729.
8) 7-Cyano-7-carbaguanine <=> 7-Aminomethyl-7-carbaguanine. 7-Aminomethyl-7-carbaguanine + 2 NADP+ <=> 7-Cyano-7-carbaguanine + 2 NADPH + 2 H+ (R07605, EC 1.7.1.13). Catalysed by 7-cyano-7-deazaguanine reductase: queF (POS17_1990).

Reaction sequence 24
1) Phosphoenolpyruvate + D-Erythrose 4-phosphate <=> 2-Dehydro-3-deoxy-D-arabino-heptonate 7-phosphate. Phosphoenolpyruvate + D-Erythrose 4-phosphate + H2O <=> 2-Dehydro-3-deoxy-D-arabino-heptonate 7-phosphate + Orthophosphate (R01826, EC 2.5.1.54). Catalysed by 3-deoxy-7-phosphoheptulonate synthase: POS17_3734, POS17_4330, POS17_4348.
2) 2-Dehydro-3-deoxy-D-arabino-heptonate 7-phosphate <=> 3-Dehydroquinate. 2-Dehydro-3-deoxy-D-arabino-heptonate 7-phosphate <=> 3-Dehydroquinate + Orthophosphate (R03083, EC 4.2.3.4). Catalysed by 3-dehydroquinate synthase: aroB (POS17_0443), POS17_5487.
3) 3-Dehydroquinate <=> 3-Dehydroshikimate. 3-Dehydroquinate <=> 3-Dehydroshikimate + H2O (R03084, EC 4.2.1.10). Catalysed by 3-dehydroquinate dehydratase II: POS17_0665, POS17_5341.
4) 3-Dehydroshikimate <=> Shikimate. Shikimate + NADP+ <=> 3-Dehydroshikimate + NADPH + H+ (R02413, EC 1.1.1.25). Catalysed by shikimate dehydrogenase: aroE (POS17_0031), POS17_4103.
5) Shikimate <=> Shikimate 3-phosphate. ATP + Shikimate <=> ADP + Shikimate 3-phosphate (R02412, EC 2.7.1.71). Catalysed by shikimate kinase: aroK (POS17_0442).
6) Shikimate 3-phosphate <=> 5-O-(1-Carboxyvinyl)-3-phosphoshikimate. Phosphoenolpyruvate + Shikimate 3-phosphate <=> Orthophosphate + 5-O-(1-Carboxyvinyl)-3-phosphoshikimate (R03460, EC 2.5.1.19). Catalysed by cyclohexadieny/prephenate dehydrogenase / 3-phosphoshikimate 1-carboxyvinyltransferase: aroA (POS17_4386).
7) 5-O-(1-Carboxyvinyl)-3-phosphoshikimate <=> Chorismate. 5-O-(1-Carboxyvinyl)-3-phosphoshikimate <=> Chorismate + Orthophosphate (R01714, EC 4.2.3.5). Catalysed by chorismate synthase: aroC (POS17_4429).

Reaction sequence 25
1) D-Erythrose 4-phosphate <=> 4-Phospho-D-erythronate. D-Erythrose 4-phosphate + NAD+ + H2O <=> 4-Phospho-D-erythronate + NADH + H+ (R01825, EC 1.2.1.72). Catalysed by D-erythrose 4-phosphate dehydrogenase: epd (POS17_5721).
2) 4-Phospho-D-erythronate <=> 2-Oxo-3-hydroxy-4-phosphobutanoate. 4-Phospho-D-erythronate + NAD+ <=> 2-Oxo-3-hydroxy-4-phosphobutanoate + NADH + H+ (R04210, EC 1.1.1.290). Catalysed by erythronate-4-phosphate dehydrogenase: POS17_1954.
3) 2-Oxo-3-hydroxy-4-phosphobutanoate <=> O-Phospho-4-hydroxy-L-threonine. O-Phospho-4-hydroxy-L-threonine + 2-Oxoglutarate <=> 2-Oxo-3-hydroxy-4-phosphobutanoate + L-Glutamate (R05085, EC 2.6.1.52). Catalysed by phosphoserine aminotransferase: serC (POS17_4389).
4) O-Phospho-4-hydroxy-L-threonine <=> 2-Amino-3-oxo-4-phosphonooxybutyrate. O-Phospho-4-hydroxy-L-threonine + NAD+ <=> 2-Amino-3-oxo-4-phosphonooxybutyrate + NADH + H+ (R05681, EC 1.1.1.262). Catalysed by 4-hydroxythreonine-4-phosphate dehydrogenase: pdxA (POS17_5580).
5) 2-Amino-3-oxo-4-phosphonooxybutyrate <=> 3-Amino-2-oxopropyl phosphate. 2-Amino-3-oxo-4-phosphonooxybutyrate <=> 3-Amino-2-oxopropyl phosphate + CO2 (R07406, EC 1.1.1.262). Catalysed by 4-hydroxythreonine-4-phosphate dehydrogenase: pdxA.
6) 3-Amino-2-oxopropyl phosphate <=> Pyridoxine phosphate. 3-Amino-2-oxopropyl phosphate + 1-Deoxy-D-xylulose 5-phosphate <=> Pyridoxine phosphate + Orthophosphate + 2 H2O (R05838, EC 2.6.99.2). Catalysed by pyridoxine 5-phosphate synthase: POS17_1071.
7) Pyridoxine phosphate <=> Pyridoxal phosphate. Pyridoxine phosphate + Oxygen <=> Hydrogen peroxide + Pyridoxal phosphate (R00278, EC 1.4.3.5). Catalysed by pyridoxamine 5'-phosphate oxidase: pdxH (POS17_1303).

Reaction sequence 26
1) Betaine <=> N,N-Dimethylglycine. Betaine + NADH + H+ + Oxygen <=> N,N-Dimethylglycine + NAD+ + Formaldehyde + H2O (R13016, EC 1.14.13.251). Catalysed by glycine betaine monooxygenase A: POS17_5669; glycine betaine monooxygenase B: POS17_5668.
2) N,N-Dimethylglycine <=> Sarcosine. N,N-Dimethylglycine + 2 Oxidized ferredoxin + H2O <=> Sarcosine + Formaldehyde + 2 Reduced ferredoxin + 2 H+ (R13028, EC 1.5.7.3). Catalysed by N,N-dimethylglycine/sarcosine dehydrogenase: POS17_5676; N,N-dimethylglycine/sarcosine dehydrogenase ferredoxin subunit: POS17_5675; N,N-dimethylglycine/sarcosine catabolism electron transfer flavoprotein subunit alpha: POS17_5674; N,N-dimethylglycine/sarcosine catabolism electron transfer flavoprotein subunit beta: POS17_5673.
3) Sarcosine <=> Glycine. Sarcosine + H2O + Oxygen <=> Glycine + Formaldehyde + Hydrogen peroxide (R00610, EC 1.5.3.1). Catalysed by sarcosine oxidase: solA (POS17_2321); sarcosine oxidase, subunit alpha: POS17_5660; sarcosine oxidase, subunit beta: soxB1 (POS17_5662); sarcosine oxidase, subunit delta: POS17_5661; sarcosine oxidase, subunit gamma: soxG (POS17_5659). Alternatively: Sarcosine + Tetrahydrofolate + Oxygen <=> Glycine + 5,10-Methylenetetrahydrofolate + Hydrogen peroxide (R12967, EC 1.5.3.24). Catalysed by sarcosine oxidase, subunit alpha: POS17_5660; sarcosine oxidase, subunit beta: soxB1; sarcosine oxidase, subunit delta: POS17_5661; sarcosine oxidase, subunit gamma: soxG. Alternatively: Sarcosine + 2 Oxidized ferredoxin + H2O <=> Glycine + Formaldehyde + 2 Reduced ferredoxin + 2 H+ (R13029, EC 1.5.7.3). Catalysed by N,N-dimethylglycine/sarcosine dehydrogenase: POS17_5676; N,N-dimethylglycine/sarcosine dehydrogenase ferredoxin subunit: POS17_5675; N,N-dimethylglycine/sarcosine catabolism electron transfer flavoprotein subunit alpha: POS17_5674; N,N-dimethylglycine/sarcosine catabolism electron transfer flavoprotein subunit beta: POS17_5673.
4) Glycine <=> L-Serine. 5,10-Methylenetetrahydrofolate + Glycine + H2O <=> Tetrahydrofolate + L-Serine (R00945, EC 2.1.2.1). Catalysed by glycine hydroxymethyltransferase: glyA_1 (POS17_5011), glyA (POS17_5310), glyA1 (POS17_5663).
5) L-Serine <=> Pyruvate. L-Serine <=> Pyruvate + Ammonia (R00220, EC 4.3.1.17, 4.3.1.19). Catalysed by L-serine dehydratase: POS17_0986, tdcG (POS17_4708), POS17_5697; threonine dehydratase: ilvA_1 (POS17_3101), POS17_3519, POS17_5849.

Reaction sequence 27
1) D-Fructose 6-phosphate <=> D-Glucosamine 6-phosphate. L-Glutamine + D-Fructose 6-phosphate <=> L-Glutamate + D-Glucosamine 6-phosphate (R00768, EC 2.6.1.16). Catalysed by glutamine---fructose-6-phosphate transaminase (isomerizing): POS17_1077, glmS (POS17_6173).
2) D-Glucosamine 6-phosphate <=> alpha-D-Glucosamine 1-phosphate. alpha-D-Glucosamine 1-phosphate <=> D-Glucosamine 6-phosphate (R02060, EC 5.4.2.10). Catalysed by phosphoglucosamine mutase: glmM (POS17_0839).
3) alpha-D-Glucosamine 1-phosphate <=> N-Acetyl-alpha-D-glucosamine 1-phosphate. Acetyl-CoA + alpha-D-Glucosamine 1-phosphate <=> CoA + N-Acetyl-alpha-D-glucosamine 1-phosphate (R05332, EC 2.3.1.157). Catalysed by bifunctional UDP-N-acetylglucosamine pyrophosphorylase / glucosamine-1-phosphate N-acetyltransferase: glmU (POS17_6175).
4) N-Acetyl-alpha-D-glucosamine 1-phosphate <=> UDP-N-acetyl-alpha-D-glucosamine. UTP + N-Acetyl-alpha-D-glucosamine 1-phosphate <=> Diphosphate + UDP-N-acetyl-alpha-D-glucosamine (R00416, EC 2.7.7.23). Catalysed by bifunctional UDP-N-acetylglucosamine pyrophosphorylase / glucosamine-1-phosphate N-acetyltransferase: glmU.
5) UDP-N-acetyl-alpha-D-glucosamine <=> UDP-N-acetyl-3-(1-carboxyvinyl)-D-glucosamine. Phosphoenolpyruvate + UDP-N-acetyl-alpha-D-glucosamine <=> UDP-N-acetyl-3-(1-carboxyvinyl)-D-glucosamine + Orthophosphate (R00660, EC 2.5.1.7). Catalysed by UDP-N-acetylglucosamine 1-carboxyvinyltransferase: POS17_0933.
6) UDP-N-acetyl-3-(1-carboxyvinyl)-D-glucosamine <=> UDP-N-acetylmuramate. UDP-N-acetylmuramate + NAD+ <=> UDP-N-acetyl-3-(1-carboxyvinyl)-D-glucosamine + NADH + H+ (R03191, EC 1.3.1.98). Catalysed by UDP-N-acetylmuramate dehydrogenase: murB (POS17_1796). Alternatively: UDP-N-acetylmuramate + NADP+ <=> UDP-N-acetyl-3-(1-carboxyvinyl)-D-glucosamine + NADPH + H+ (R03192, EC 1.3.1.98). Catalysed by UDP-N-acetylmuramate dehydrogenase: murB.

Reaction sequence 28
1) Chorismate <=> Anthranilate. Chorismate + Ammonia <=> Anthranilate + Pyruvate + H2O (R00985, EC 4.1.3.27). Catalysed by anthranilate synthase component I: POS17_5564; anthranilate synthase component II: POS17_5563. Alternatively: Chorismate + L-Glutamine <=> Anthranilate + Pyruvate + L-Glutamate (R00986, EC 4.1.3.27). Catalysed by anthranilate synthase component I: POS17_5564; anthranilate synthase component II: POS17_5563.
2) Anthranilate <=> N-(5-Phospho-D-ribosyl)anthranilate. N-(5-Phospho-D-ribosyl)anthranilate + Diphosphate <=> Anthranilate + 5-Phospho-alpha-D-ribose 1-diphosphate (R01073, EC 2.4.2.18). Catalysed by anthranilate phosphoribosyltransferase: trpD (POS17_5562).
3) N-(5-Phospho-D-ribosyl)anthranilate <=> 1-(2-Carboxyphenylamino)-1-deoxy-D-ribulose 5-phosphate (R03509, EC 5.3.1.24). Catalysed by phosphoribosylanthranilate isomerase: POS17_2035.
4) 1-(2-Carboxyphenylamino)-1-deoxy-D-ribulose 5-phosphate <=> Indoleglycerol phosphate. 1-(2-Carboxyphenylamino)-1-deoxy-D-ribulose 5-phosphate <=> Indoleglycerol phosphate + CO2 + H2O (R03508, EC 4.1.1.48). Catalysed by indole-3-glycerol phosphate synthase: trpC (POS17_5561).
5) Indoleglycerol phosphate <=> L-Tryptophan. L-Serine + Indoleglycerol phosphate <=> L-Tryptophan + D-Glyceraldehyde 3-phosphate + H2O (R02722, EC 4.2.1.20). Catalysed by tryptophan synthase alpha chain: trpA (POS17_0041); tryptophan synthase beta chain: POS17_0042.

Reaction sequence 29
1) L-Glutamate <=> N-Acetyl-L-glutamate. Acetyl-CoA + L-Glutamate <=> CoA + N-Acetyl-L-glutamate (R00259, EC 2.3.1.1). Catalysed by glutamate N-acetyltransferase / amino-acid N-acetyltransferase: argJ (POS17_4755); amino-acid N-acetyltransferase: POS17_5883.
2) N-Acetyl-L-glutamate <=> N-Acetyl-L-glutamate 5-phosphate. ATP + N-Acetyl-L-glutamate <=> ADP + N-Acetyl-L-glutamate 5-phosphate (R02649, EC 2.7.2.8). Catalysed by acetylglutamate kinase: POS17_6012.
3) N-Acetyl-L-glutamate 5-phosphate <=> N-Acetyl-L-glutamate 5-semialdehyde. N-Acetyl-L-glutamate 5-semialdehyde + Orthophosphate + NADP+ <=> N-Acetyl-L-glutamate 5-phosphate + NADPH + H+ (R03443, EC 1.2.1.38). Catalysed by N-acetyl-gamma-glutamyl-phosphate reductase: argC (POS17_5551).
4) N-Acetyl-L-glutamate 5-semialdehyde <=> N-Acetylornithine. N-Acetylornithine + 2-Oxoglutarate <=> N-Acetyl-L-glutamate 5-semialdehyde + L-Glutamate (R02283, EC 2.6.1.11). Catalysed by acetylornithine/N-succinyldiaminopimelate aminotransferase: argD, pqqI.
5) N-Acetylornithine <=> L-Ornithine. N-Acetylornithine + H2O <=> Acetate + L-Ornithine (R00669, EC 3.5.1.16). Catalysed by acetylornithine deacetylase: argE (POS17_3662), POS17_5884. Alternatively: N-Acetylornithine + L-Glutamate <=> L-Ornithine + N-Acetyl-L-glutamate (R02282, EC 2.3.1.35). Catalysed by glutamate N-acetyltransferase / amino-acid N-acetyltransferase: argJ.

Reaction sequence 30
1) Uracil <=> 5,6-Dihydrouracil. 5,6-Dihydrouracil + NAD+ <=> Uracil + NADH + H+ (R00977, EC 1.3.1.1). Catalysed by dihydropyrimidine dehydrogenase (NAD+) subunit PreT: POS17_2549; dihydropyrimidine dehydrogenase (NAD+) subunit PreA: pyrD (POS17_2548).
2) 5,6-Dihydrouracil <=> 3-Ureidopropionate. 5,6-Dihydrouracil + H2O <=> 3-Ureidopropionate (R02269, EC 3.5.2.2). Catalysed by dihydropyrimidinase: POS17_2550.
3) 3-Ureidopropionate <=> beta-Alanine. 3-Ureidopropionate + H2O <=> beta-Alanine + CO2 + Ammonia (R00905, EC 3.5.1.6). Catalysed by beta-ureidopropionase / N-carbamoyl-L-amino-acid hydrolase: POS17_2552.
4) New starting compound: Thymine <=> (R)-5,6-Dihydrothymine. (R)-5,6-Dihydrothymine + NAD+ <=> Thymine + NADH + H+ (R11026, EC 1.3.1.1). Catalysed by dihydropyrimidine dehydrogenase (NAD+) subunit PreT: POS17_2549; dihydropyrimidine dehydrogenase (NAD+) subunit PreA: pyrD.
5) (R)-5,6-Dihydrothymine <=> (R)-3-Ureidoisobutyrate. (R)-5,6-Dihydrothymine + H2O <=> (R)-3-Ureidoisobutyrate (R03055, EC 3.5.2.2). Catalysed by dihydropyrimidinase: POS17_2550.
6) (R)-3-Ureidoisobutyrate <=> (R)-3-Amino-2-methylpropanoate. (R)-3-Ureidoisobutyrate + H2O <=> (R)-3-Amino-2-methylpropanoate + CO2 + Ammonia (R04666, EC 3.5.1.6). Catalysed by beta-ureidopropionase / N-carbamoyl-L-amino-acid hydrolase: POS17_2552.

Reaction sequence 31
1) UDP-glucose <=> UDP-glucuronate. UDP-glucose + H2O + 2 NAD+ <=> UDP-glucuronate + 2 NADH + 2 H+ (R00286, EC 1.1.1.22). Catalysed by UDPglucose 6-dehydrogenase: POS17_3054, POS17_3083.
2) UDP-glucuronate <=> UDP-L-Ara4O. UDP-glucuronate + NAD+ <=> UDP-L-Ara4O + CO2 + NADH + H+ (R07658, EC 1.1.1.305). Catalysed by UDP-4-amino-4-deoxy-L-arabinose formyltransferase / UDP-glucuronic acid dehydrogenase (UDP-4-keto-hexauronic acid decarboxylating): POS17_3049.
3) UDP-L-Ara4O <=> UDP-L-Ara4N. UDP-L-Ara4O + L-Glutamate <=> UDP-L-Ara4N + 2-Oxoglutarate (R07659, EC 2.6.1.87). Catalysed by UDP-4-amino-4-deoxy-L-arabinose-oxoglutarate aminotransferase: arnB (POS17_3047).
4) UDP-L-Ara4N <=> UDP-L-Ara4FN. 10-Formyltetrahydrofolate + UDP-L-Ara4N <=> Tetrahydrofolate + UDP-L-Ara4FN (R07660, EC 2.1.2.13). Catalysed by UDP-4-amino-4-deoxy-L-arabinose formyltransferase / UDP-glucuronic acid dehydrogenase (UDP-4-keto-hexauronic acid decarboxylating): POS17_3049.
5) UDP-L-Ara4FN <=> Undecaprenyl phosphate alpha-L-Ara4FN. UDP-L-Ara4FN + di-trans,poly-cis-Undecaprenyl phosphate <=> Undecaprenyl phosphate alpha-L-Ara4FN + UDP (R07661, EC 2.4.2.53). Catalysed by undecaprenyl-phosphate 4-deoxy-4-formamido-L-arabinose transferase: POS17_3048.
6) Undecaprenyl phosphate alpha-L-Ara4FN <=> Undecaprenyl phosphate alpha-L-Ara4N. Undecaprenyl phosphate alpha-L-Ara4FN + H2O <=> Undecaprenyl phosphate alpha-L-Ara4N + Formate (R07662, EC 3.5.1.-). Catalysed by undecaprenyl phosphate-alpha-L-ara4FN deformylase: POS17_3050.

Reaction sequence 32
1) UDP <=> dUDP. Reaction R02018 (POS17_4547, POS17_4590), as in step 7 of reaction sequence 19.
2) dUDP <=> dUTP. Reaction R02331 (ndk), as in step 8 of reaction sequence 19.
3) dUTP <=> dUMP. dUTP + H2O <=> dUMP + Diphosphate (R02100, EC 3.6.1.23). Catalysed by dUTP diphosphatase: dut (POS17_6010).
4) dUMP <=> dTMP. dUMP + 5,10-Methylenetetrahydrofolate <=> Dihydrofolate + dTMP (R02101, EC 2.1.1.45). Catalysed by thymidylate synthase: thyA (POS17_5839).
5) dTMP <=> dTDP. ATP + dTMP <=> ADP + dTDP (R02094, EC 2.7.4.9). Catalysed by dTMP kinase: tmk (POS17_1815).
6) dTDP <=> dTTP. ATP + dTDP <=> ADP + dTTP (R02093, EC 2.7.4.6). Catalysed by nucleoside-diphosphate kinase: ndk.

Reaction sequence 33 (genes listed for only part of it)
1) AMP <=> IMP. Reaction R00181. No gene is listed for this step.
2) IMP <=> Inosine. IMP + H2O <=> Inosine + Orthophosphate (R01126, EC 3.1.3.5, 3.1.3.-). Catalysed by 5'-nucleotidase: POS17_1001, POS17_4344; 5'/3'-nucleotidase: surE (POS17_1209); GMP/IMP 5'-nucleotidase: POS17_0303.
3) From the substrate of step 1: AMP <=> Adenosine. AMP + H2O <=> Adenosine + Orthophosphate (R00183, EC 3.1.3.5). Catalysed by 5'-nucleotidase: POS17_1001, POS17_4344; 5'/3'-nucleotidase: surE.
4) Adenosine <=> Inosine. Adenosine + H2O <=> Inosine + Ammonia (R01560, EC 3.5.4.4). Catalysed by purine-nucleoside/S-methyl-5'-thioadenosine phosphorylase / adenosine deaminase: PFL_5190 (POS17_5164), POS17_5269.
5) Inosine <=> Hypoxanthine. Inosine + Orthophosphate <=> Hypoxanthine + alpha-D-Ribose 1-phosphate (R01863, EC 2.4.2.1). Catalysed by purine-nucleoside/S-methyl-5'-thioadenosine phosphorylase / adenosine deaminase: PFL_5190, POS17_5269; purine/pyrimidine-nucleoside phosphorylase: POS17_4289.

Name of this pathway: Metabolic pathways - Pseudomonas sp. Os17
KEGG pathway psos01100
